soybean saponin I biosynthesis in an organism or community that the file does not name
Subsystem of metacyc_16_0_correct_with_REVERSE (sthiele/pyasp), a genome-scale metabolic model of an organism or community that the file does not name. It holds 8 reactions.
The model file names no subsystems; reactions are grouped by the subsystem or pathway that their identifiers have in BiGG, VMH, KEGG or MetaCyc, so a group may be only a fragment of its pathway.

reaction | equation | compartment | EC | gene rule | PMID
rxn04330 | (3S)-2,3-epoxy-2,3-dihydrosqualene: C30H50O → beta-amyrin: C30H50O | CCO-CYTOSOL | - | - | -
RXN-8083 | H+: H + beta-amyrin: C30H50O + NADPH: C21H26N7O17P3 + oxygen: O2 → sophoradiol: C30H50O2 + NADP+: C21H25N7O17P3 + H2O: H2O | CCO-CYTOSOL | - | - | -
CYP93E1 | sophoradiol: C30H50O2 + a reduced electron acceptor: + oxygen: O2 → soyasapogenol B: C30H50O3 + an oxidized electron acceptor: + H2O: H2O | CCO-CYTOSOL | - | - | -
UDP-D-glucuronate:soyasapogenol 3-O-D-glucuronosyltransferase | UDP-D-glucuronate: C15H19N2O18P2 + soyasapogenol B: C30H50O3 → H+: H + UDP: C9H11N2O12P2 + soyasapogenol B-3-O-beta-glucuronide: C36H57O9 | CCO-CYTOSOL | - | - | -
GmSGT2 (gene name) | UDP-D-galactose: C15H22N2O17P2 + soyasapogenol B-3-O-beta-glucuronide: C36H57O9 → H+: H + UDP: C9H11N2O12P2 + soyasaponin III: C42H67O14 | CCO-CYTOSOL | - | - | -
GmSGT3 (gene name) | UDP-L-rhamnose: C15H22N2O16P2 + soyasaponin III: C42H67O14 → H+: H + UDP: C9H11N2O12P2 + soyasaponin I: C48H77O18 | CCO-CYTOSOL | - | - | -
RXN-8085 | H+: H + 24-hydroxy-beta-amyrin: C30H50O2 + NADPH: C21H26N7O17P3 + oxygen: O2 → soyasapogenol B: C30H50O3 + NADP+: C21H25N7O17P3 + H2O: H2O | CCO-CYTOSOL | - | - | -
CYP93E1 | beta-amyrin: C30H50O + a reduced electron acceptor: + oxygen: O2 → 24-hydroxy-beta-amyrin: C30H50O2 + an oxidized electron acceptor: + H2O: H2O | CCO-CYTOSOL | - | - | -